# Methane metabolism - Staphylococcus aureus subsp. aureus ST398 (MRSA)
KEGG pathway sug00680
Organism: Staphylococcus aureus subsp. aureus ST398 (MRSA) (Prokaryotes > Bacteria > Bacilli > Staphylococcus)
Genes are placed on KEGG's reference pathway by orthology. The organism may not use every step.
Class: Metabolism > Energy metabolism

Methane is metabolized principally by methanotrophs and methanogens in the global carbon cycle. Methanotrophs consume methane as the only source of carbon, while methanogens produce methane as a metabolic byproduct. Methylotrophs, which are microorganisms that can obtain energy for growth by oxidizing one-carbon compounds, such as methanol and methane, are situated between methanotrophs and methanogens. Methanogens can obtain energy for growth by converting a limited number of substrates to methane under anaerobic conditions. Three types of methanogenic pathways are known: CO2 to methane, methanol to methane, and acetate to methane. Methanogens use 2-mercaptoethanesulfonate (CoM; coenzyme M) as the terminal methyl carrier in methanogenesis and have four enzymes for CoM biosynthesis. Coenzyme B-Coenzyme M heterodisulfide reductase (Hdr), requiring for the final reaction steps of methanogenic pathway, is divided into two types: cytoplasmic HdrABC in most methanogens and membrane-bound HdrED in Methanosarcina species. In methanotrophs and methyltrophs methane is oxidized to form formaldehyde, which is at the diverging point for further oxidation to CO2 for energy source and assimilation for biosynthesis. There are three pathways that convert formaldehyde to C2 or C3 compounds: serine pathway, ribulose monophosphate pathway, and xylulose monophosphate pathway. The first two pathways are found in prokaryotes and the third is found in yeast. As a special case of methylotrophs, various amines can be used as carbon sources in trimethylamine metabolism.

Formaldehyde assimilation, ribulose monophosphate pathway (module M00345, complete in this genome):
Step 1: D-Ribulose 5-phosphate + Formaldehyde <=> D-arabino-Hex-3-ulose 6-phosphate (R05338, EC 4.1.2.43). Catalysed by 3-hexulose-6-phosphate synthase: hxlA (SAPIG0645).
Step 2: D-arabino-Hex-3-ulose 6-phosphate <=> D-Fructose 6-phosphate (R05339, EC 5.3.1.27). Catalysed by 6-phospho-3-hexuloisomerase: hxlB (SAPIG0646).
Step 3: D-Fructose 6-phosphate => D-Fructose 1,6-bisphosphate. ATP + D-Fructose 6-phosphate <=> ADP + D-Fructose 1,6-bisphosphate (R00756, EC 2.7.1.11). Catalysed by 6-phosphofructokinase 1: pfkA (SAPIG1752).
Step 4: D-Fructose 1,6-bisphosphate <=> D-Glyceraldehyde 3-phosphate. D-Fructose 1,6-bisphosphate <=> Glycerone phosphate + D-Glyceraldehyde 3-phosphate (R01068, EC 4.1.2.13). Catalysed by fructose-bisphosphate aldolase, class I: SAPIG2654; fructose-bisphosphate aldolase, class II: fba (SAPIG2167).

Further reactions:
* Glycine => L-Serine. 5,10-Methylenetetrahydrofolate + Glycine + H2O <=> Tetrahydrofolate + L-Serine (R00945, EC 2.1.2.1). Catalysed by glycine hydroxymethyltransferase: glyA (SAPIG2155).
* 2-Phospho-D-glycerate <=> Phosphoenolpyruvate. 2-Phospho-D-glycerate <=> Phosphoenolpyruvate + H2O (R00658, EC 4.2.1.11). Catalysed by enolase 1/2/3: eno (SAPIG0855).
* Acetate <=> Acetyl phosphate. ATP + Acetate <=> ADP + Acetyl phosphate (R00315, EC 2.7.2.1). Catalysed by acetate kinase: ackA (SAPIG1764).
* Acetyl phosphate <=> Acetyl-CoA. Acetyl-CoA + Orthophosphate <=> CoA + Acetyl phosphate (R00230, EC 2.3.1.8). Catalysed by phosphate acetyltransferase: pta (SAPIG0662).
* Acetate <=> Acetyl-CoA. ATP + Acetate + CoA <=> AMP + Diphosphate + Acetyl-CoA (R00235, EC 6.2.1.1). Catalysed by acetyl-CoA synthetase: SAPIG1785, SAPIG2656.
* D-Fructose 1,6-bisphosphate => D-Fructose 6-phosphate. D-Fructose 1,6-bisphosphate + H2O <=> D-Fructose 6-phosphate + Orthophosphate (R00762, EC 3.1.3.11). Catalysed by fructose-1,6-bisphosphatase III: fbp (SAPIG2568).
* 3-Phospho-D-glycerate => 3-Phosphonooxypyruvate. 3-Phospho-D-glycerate + NAD+ <=> 3-Phosphonooxypyruvate + NADH + H+ (R01513, EC 1.1.1.95). Catalysed by D-3-phosphoglycerate dehydrogenase / 2-oxoglutarate reductase: serA (SAPIG1776).
* L-Serine => 5,10-Methylenetetrahydromethanopterin. L-Serine + 5,6,7,8-Tetrahydromethanopterin <=> 5,10-Methylenetetrahydromethanopterin + Glycine + H2O (R09099, EC 2.1.2.1). Catalysed by glycine hydroxymethyltransferase: glyA.
* 2-Phospho-D-glycerate <=> 3-Phospho-D-glycerate (R01518, EC 5.4.2.11, 5.4.2.12). Catalysed by 2,3-bisphosphoglycerate-dependent phosphoglycerate mutase: SAPIG0453, SAPIG2467; 2,3-bisphosphoglycerate-independent phosphoglycerate mutase: gpmI (SAPIG0854).
* Formate => CO2. Formate + NAD+ <=> H+ + CO2 + NADH (R00519, EC 1.17.1.9). Catalysed by formate dehydrogenase: SAPIG0191; formate dehydrogenase major subunit: SAPIG2360.

Modules complete in this genome:
* Formaldehyde assimilation, ribulose monophosphate pathway (M00345)
